Wood-Ljungdahl Pathway in Blautia producta DSM 2950
Subsystem of AGORA 1.03 Blautia producta DSM 2950, a genome-scale metabolic model of Blautia producta DSM 2950. It holds 6 reactions.

- CO2 + CoA + Reduced ferredoxin + Methylcorrinoid iron sulfur protein => Acetyl-CoA + Corrinoid Iron sulfur protein + Oxidized ferredoxin + H2O + H+ in the cytosol. CODH/Acetyl-CoA synthase (Wood-Ljundahl), no gene assigned.
- 5-Methyltetrahydrofolate + Corrinoid Iron sulfur protein <=> Methylcorrinoid iron sulfur protein + 5,6,7,8-Tetrahydrofolate in the cytosol. Methyltetrahydrofolate:corrinoid/iron-sulfur protein methyltransferase (MeTr), no gene assigned.
- CO2 + Reduced ferredoxin <=> Oxidized ferredoxin + Formate + H+ in the cytosol. Formate Dehydrogenase(Ferredoxin dependent), no gene assigned.
- Reduced ferredoxin + H+ + NADPH <=> Oxidized ferredoxin + 2 Hydrogen + NADP+ in the cytosol. Ferredoxin NADPH linked hydrogenase, no gene assigned.
- Reduced ferredoxin + H+ + NADH <=> Oxidized ferredoxin + 2 Hydrogen + NAD+ in the cytosol. Ferredoxin NADH linked hydrogenase, no gene assigned.
- Oxidized ferredoxin + 3 H+ + 5,10-Methylenetetrahydrofolate + 2 NADH <=> 5-Methyltetrahydrofolate + Reduced ferredoxin + 2 NAD+ in the cytosol. 5,10-methylenetetrahydrofolate reductase (Ferredoxin) Electron bifurcating, no gene assigned.